Pathway: Peptidoglycan biosynthesis - Yersinia pestis Harbin 35 (biovar Medievalis)
KEGG pathway yph00550
Organism: Yersinia pestis Harbin 35 (biovar Medievalis) (Prokaryotes > Bacteria > Enterobacteria > Yersinia)
The steps and any description are KEGG's general ones. This genome's genes are matched to them by orthology.
Class: Metabolism > Glycan biosynthesis and metabolism

Peptidoglycan is a macromolecule made of long aminosugar strands cross-linked by short peptides. It forms the cell wall in bacteria surrounding the cytoplasmic membrane. The glycan strands are typically comprised of repeating N-acetylglucosamine (GlcNAc) and N-acetylmuramic acid (MurNAc) disaccharides. Each MurNAc is linked to a peptide of three to five amino acid residues. Disaccharide subunits are first assembled on the cytoplasmic side of the bacterial membrane on a polyisoprenoid anchor (lipid I and II). Polymerization of disaccharide subunits by transglycosylases and cross-linking of glycan strands by transpeptidases occur on the other side of the membrane. Bacterial cell wall biosynthesis inhibitors form a major class of antibiotics.

Reactions
UDP-N-acetyl-alpha-D-glucosamine => UDP-N-acetyl-3-(1-carboxyvinyl)-D-glucosamine. Phosphoenolpyruvate + UDP-N-acetyl-alpha-D-glucosamine <=> UDP-N-acetyl-3-(1-carboxyvinyl)-D-glucosamine + Orthophosphate (R00660, EC 2.5.1.7). Catalysed by UDP-N-acetylglucosamine 1-carboxyvinyltransferase: murA (YPC_4283).
UDP-N-acetylmuramate => UDP-N-acetylmuramoyl-L-alanine. ATP + UDP-N-acetylmuramate + L-Alanine <=> ADP + Orthophosphate + UDP-N-acetylmuramoyl-L-alanine (R03193, EC 6.3.2.8). Catalysed by UDP-N-acetylmuramate--alanine ligase: murC (YPC_4068).
UDP-N-acetylmuramoyl-L-alanine => UDP-N-acetylmuramoyl-L-alanyl-D-glutamate. ATP + UDP-N-acetylmuramoyl-L-alanine + D-Glutamate <=> ADP + Orthophosphate + UDP-N-acetylmuramoyl-L-alanyl-D-glutamate (R02783, EC 6.3.2.9). Catalysed by UDP-N-acetylmuramoylalanine--D-glutamate ligase: murD (YPC_4065).
UDP-N-acetylmuramoyl-L-alanyl-gamma-D-glutamyl-L-lysine + D-Alanyl-D-alanine => UDPMurNAc(oyl-L-Ala-D-gamma-Glu-L-Lys-D-Ala-D-Ala). ATP + UDP-N-acetylmuramoyl-L-alanyl-gamma-D-glutamyl-L-lysine + D-Alanyl-D-alanine <=> ADP + Orthophosphate + UDPMurNAc(oyl-L-Ala-D-gamma-Glu-L-Lys-D-Ala-D-Ala) (R04573, EC 6.3.2.10). Catalysed by UDP-N-acetylmuramoyl-tripeptide--D-alanyl-D-alanine ligase: murF (YPC_4063).
UDPMurNAc(oyl-L-Ala-D-gamma-Glu-L-Lys-D-Ala-D-Ala) + di-trans,poly-cis-Undecaprenyl phosphate => MurAc(oyl-L-Ala-D-gamma-Glu-L-Lys-D-Ala-D-Ala)-diphospho-undecaprenol. UDPMurNAc(oyl-L-Ala-D-gamma-Glu-L-Lys-D-Ala-D-Ala) + di-trans,poly-cis-Undecaprenyl phosphate <=> UMP + MurAc(oyl-L-Ala-D-gamma-Glu-L-Lys-D-Ala-D-Ala)-diphospho-undecaprenol (R05629, EC 2.7.8.13). Catalysed by phospho-N-acetylmuramoyl-pentapeptide-transferase: mraY (YPC_4064).
MurAc(oyl-L-Ala-D-gamma-Glu-L-Lys-D-Ala-D-Ala)-diphospho-undecaprenol => Undecaprenyl-diphospho-N-acetylmuramoyl-(N-acetylglucosamine)-L-alanyl-gamma-D-glutamyl-L-lysyl-D-alanyl-D-alanine. MurAc(oyl-L-Ala-D-gamma-Glu-L-Lys-D-Ala-D-Ala)-diphospho-undecaprenol + UDP-N-acetyl-alpha-D-glucosamine <=> Undecaprenyl-diphospho-N-acetylmuramoyl-(N-acetylglucosamine)-L-alanyl-gamma-D-glutamyl-L-lysyl-D-alanyl-D-alanine + UDP (R05662, EC 2.4.1.227). Catalysed by UDP-N-acetylglucosamine--N-acetylmuramyl-(pentapeptide) pyrophosphoryl-undecaprenol N-acetylglucosamine transferase: murG (YPC_4067).
UDP-N-acetylmuramoyl-L-alanyl-D-glutamate => UDP-N-acetylmuramoyl-L-alanyl-gamma-D-glutamyl-meso-2,6-diaminopimelate. ATP + UDP-N-acetylmuramoyl-L-alanyl-D-glutamate + meso-2,6-Diaminoheptanedioate <=> ADP + Orthophosphate + UDP-N-acetylmuramoyl-L-alanyl-gamma-D-glutamyl-meso-2,6-diaminopimelate (R02788, EC 6.3.2.13). Catalysed by UDP-N-acetylmuramoyl-L-alanyl-D-glutamate--2,6-diaminopimelate ligase: murE (YPC_4062).
UDP-N-acetylmuramoyl-L-alanyl-gamma-D-glutamyl-meso-2,6-diaminopimelate + D-Alanyl-D-alanine => UDP-N-acetylmuramoyl-L-alanyl-D-glutamyl-6-carboxy-L-lysyl-D-alanyl-D-alanine. ATP + UDP-N-acetylmuramoyl-L-alanyl-gamma-D-glutamyl-meso-2,6-diaminopimelate + D-Alanyl-D-alanine <=> ADP + Orthophosphate + UDP-N-acetylmuramoyl-L-alanyl-D-glutamyl-6-carboxy-L-lysyl-D-alanyl-D-alanine (R04617, EC 6.3.2.10). Catalysed by UDP-N-acetylmuramoyl-tripeptide--D-alanyl-D-alanine ligase: murF.
UDP-N-acetylmuramoyl-L-alanyl-D-glutamyl-6-carboxy-L-lysyl-D-alanyl-D-alanine + di-trans,poly-cis-Undecaprenyl phosphate => Undecaprenyl-diphospho-N-acetylmuramoyl-L-alanyl-D-glutamyl-meso-2,6-diaminopimeloyl-D-alanyl-D-alanine. UDP-N-acetylmuramoyl-L-alanyl-D-glutamyl-6-carboxy-L-lysyl-D-alanyl-D-alanine + di-trans,poly-cis-Undecaprenyl phosphate <=> UMP + Undecaprenyl-diphospho-N-acetylmuramoyl-L-alanyl-D-glutamyl-meso-2,6-diaminopimeloyl-D-alanyl-D-alanine (R05630, EC 2.7.8.13). Catalysed by phospho-N-acetylmuramoyl-pentapeptide-transferase: mraY.
Undecaprenyl-diphospho-N-acetylmuramoyl-L-alanyl-D-glutamyl-meso-2,6-diaminopimeloyl-D-alanyl-D-alanine => Undecaprenyl-diphospho-N-acetylmuramoyl-(N-acetylglucosamine)-L-alanyl-D-glutamyl-meso-2,6-diaminopimeloyl-D-alanyl-D-alanine. Undecaprenyl-diphospho-N-acetylmuramoyl-L-alanyl-D-glutamyl-meso-2,6-diaminopimeloyl-D-alanyl-D-alanine + UDP-N-acetyl-alpha-D-glucosamine <=> Undecaprenyl-diphospho-N-acetylmuramoyl-(N-acetylglucosamine)-L-alanyl-D-glutamyl-meso-2,6-diaminopimeloyl-D-alanyl-D-alanine + UDP (R05032, EC 2.4.1.227). Catalysed by UDP-N-acetylglucosamine--N-acetylmuramyl-(pentapeptide) pyrophosphoryl-undecaprenol N-acetylglucosamine transferase: murG.
D-Alanine <=> D-Alanyl-D-alanine. ATP + 2 D-Alanine <=> ADP + Orthophosphate + D-Alanyl-D-alanine (R01150, EC 6.3.2.4). Catalysed by D-alanine-D-alanine ligase: ddlB (YPC_4069).
trans,trans-Farnesyl diphosphate => di-trans,poly-cis-Undecaprenyl diphosphate. trans,trans-Farnesyl diphosphate + 8 Isopentenyl diphosphate <=> di-trans,poly-cis-Undecaprenyl diphosphate + 8 Diphosphate (R06447, EC 2.5.1.31). Catalysed by undecaprenyl diphosphate synthase: ispU (YPC_1088).
di-trans,poly-cis-Undecaprenyl diphosphate => di-trans,poly-cis-Undecaprenyl phosphate. di-trans,poly-cis-Undecaprenyl diphosphate + H2O <=> di-trans,poly-cis-Undecaprenyl phosphate + Orthophosphate (R05627, EC 3.6.1.27). Catalysed by undecaprenyl-diphosphatase: bacA (YPC_3928); undecaprenyl-diphosphatase: ybjG (YPC_2862).

Other genes on the map
mtgA (YPC_4263): biosynthetic peptidoglycan transglycosylase [K03814; EC 2.4.99.28]
mrcA (YPC_0080): Multimodular transpeptidase-transglycosylase [K05366; EC 2.4.99.28, 3.4.16.4]
mrcB (YPC_3722): bifunctional glycosyl transferase/transpeptidase [K05365; EC 2.4.99.28, 3.4.16.4]
YPC_3307: Multimodular transpeptidase-transglycosylase [K05367; EC 2.4.99.28]
mrdA (YPC_3271): penicillin-binding protein 2 [K05515; EC 3.4.16.4]
ftsI (YPC_4061): penicillin-binding protein 3 [K03587; EC 3.4.16.4]
dacA (YPC_3274): putative penicillin-binding protein 5 [K07258; EC 3.4.16.4]
dacC (YPC_2870): D-alanyl-D-alanine carboxypeptidase [K07258; EC 3.4.16.4]
dacB (YPC_0572): D-alanyl-D-alanine carboxypeptidase [K07259; EC 3.4.16.4, 3.4.21.-]
